phaeogem Phytophthora infestans: anaerobic energy metabolism (invertebrates, mitochondrial)
Organism: Phytophthora infestans
7 reactions and 34 genes.

reaction | equation | compartment | EC | gene rule | PMID
oxaloacetate decarboxylase | (S)-malate + NAD+ => NADH + pyruvate + CO2 | cytosol | - | (PITG_17753T0) or (PITG_11065T0) or (PITG_15242T0 and PITG_15243T0) or (PITG_06604T0) or (PITG_17471T0) | -
pyruvate dehydrogenase (NAD+) | pyruvate + NAD+ + CoA => acetyl-CoA + CO2 + NADH | cytosol | - | (PITG_03277T0) or (PITG_19161T0) or (PITG_06108T0) | -
(S)-Malate hydro-lyase | (S)-malate <=> fumarate + H2O | cytosol | - | (PITG_00117T0) or (PITG_06604T0) | -
RXN-14963 | a rhodoquinol + fumarate => a rhodoquinone + succinate | cytosol | - | (PITG_10951T0 and PITG_17237T0) or (PITG_18354T0) or (PITG_12905T0) or (PITG_11138T0) or (PITG_16480T0) or (PITG_08330T0) or (PITG_19550T0) or (PITG_19547T0) | -
Succinate:CoA ligase (ADP-forming) | succinate + CoA + ATP <=> phosphate + succinyl-CoA + ADP | cytosol | - | (PITG_02026T0) or (PITG_08881T0) | -
(R)-2-Methyl-3-oxopropanoyl-CoA CoA-carbonylmutase | (R)-methylmalonyl-CoA <=> succinyl-CoA | cytosol | - | (PITG_01807T0 and PITG_01808T0) or (PITG_01808T0) | -
Propanoyl-CoA:carbon-dioxide ligase (ADP-forming) | ATP + propanoyl-CoA + hydrogencarbonate <=> H+ + (S)-methylmalonyl-CoA + phosphate + ADP | cytosol | - | (PITG_22865T0) or (PITG_00597T0 and PITG_20593T0) or (PITG_02115T0) or (PITG_20598T0 and PITG_22453T0) or (PITG_19671T0) or (PITG_10461T0) or (PITG_07975T0) or (PITG_11229T0) or (PITG_11605T0) | -